AGORA2 Streptococcus sanguinis SK1058: Drug metabolism
Organism: Streptococcus sanguinis SK1058
4 reactions and 2 genes.

reaction | equation | compartment | EC | gene rule | PMID
Chloramphenicol Microbiota nitroreduction | Chloramphenicol + H+ + NADPH <=> H2O + NADP+ + Nitrosochloramphenicol | cytosol | - | 888822.3.1079.peg | -
Clonazepam Microbiota nitroreduction | Clonazepam + 3 H+ + 3 NADPH <=> 7-Aminoclonazepam + 2 H2O + 3 NADP+ | cytosol | - | 888822.3.1079.peg | -
Cytidine Deaminase (Gemcitabine) | Gemcitabine + H2O + H+ => 2,2-Difluorodeoxyuridine + Ammonium | cytosol | - | 888822.3.1301.peg | -
Nitrazepam Microbiota nitroreduction | 3 H+ + 3 NADPH + Nitrazepam, Benzalin, Neozepam <=> 7-Amino Nitrozepam + 2 H2O + 3 NADP+ | cytosol | - | 888822.3.1079.peg | -

Genes: 888822.3.1079.peg, 888822.3.1301.peg